SRR9206222.asm1 (Gibbons-Lab/2021_microbiome_course_data): Vitamins and Cofactor Biosynthesis
Organism: an organism or community that the file does not name
5 reactions and 3 genes.
The model file names no subsystems; reactions are grouped by the subsystem or pathway that their identifiers have in BiGG, VMH, KEGG or MetaCyc, so a group may be only a fragment of its pathway.

1. Hydroxymethylpyrimidine kinase (CTP)
   4-Amino-5-hydroxymethyl-2-methylpyrimidine + CTP → 4-Amino-2-methyl-5-phosphomethylpyrimidine + CDP + H+  (cytosol)
   Genes: k141_68_150

2. Hydroxymethylpyrimidine kinase (UTP)
   4-Amino-5-hydroxymethyl-2-methylpyrimidine + UTP → 4-Amino-2-methyl-5-phosphomethylpyrimidine + H+ + UDP  (cytosol)
   Genes: k141_68_150

3. Hydroxymethylpyrimidine kinase (GTP)
   4-Amino-5-hydroxymethyl-2-methylpyrimidine + GTP → 4-Amino-2-methyl-5-phosphomethylpyrimidine + GDP + H+  (cytosol)
   Genes: k141_68_150

4. 5,10-methylenetetrahydrofolate reductase (FADH2), EC 1.7.99.5
   FADH2 + H+ + 5,10-Methylenetetrahydrofolate → 5-Methyltetrahydrofolate + FAD  (cytosol)
   Genes: k141_54_38

5. Phosphopantothenate-cysteine ligase, EC 6.3.2.5
   D-4'-Phosphopantothenate + CTP + L-Cysteine → N-((R)-4-Phosphopantothenoyl)-L-cysteine + CDP + H+ + Phosphate  (cytosol)
   Genes: k141_29_83